# Cardiolipin Biosynthesis CL(14:1(9Z)/16:1(11Z)/16:1(11Z)/24:1(11Z)) (PW011107)

Organism: Saccharomyces cerevisiae S288C
Source: YMDB

## Proteins
Probable 1-acyl-sn-glycerol-3-phosphate acyltransferase (SLC1, YDL052C, P33333); Glycerol-3-phosphate O-acyltransferase 1 (GPT1, YBL011W, P32784); Glycerol-3-phosphate O-acyltransferase 2 (GPT2, YKR067W, P36148); Lysophospholipid acyltransferase (ALE1, YOR175C, Q08548); CDP-diacylglycerol--glycerol-3-phosphate 3-phosphatidyltransferase (PGS1, YCL004W, P25578); Phosphatidate cytidylyltransferase (CDS1, YBR029C, P38221); Cardiolipin synthase (CRD1, YDL142C, Q07560); Lipase 5 (TGL5, YOR081C, Q12043); Lipase 4 (TGL4, YKR089C, P36165); Phosphatidylglycerophosphatase GEP4, mitochondrial (GEP4, YHR100C, P38812); Taz1p (N1NWI7); Cld1p (N1P9W4); Mitochondrial distribution and morphology protein 35 (MDM35, YKL053C-A, O60200); Mitochondrial distribution and morphology protein 10 (MDM10, YAL010C, P18409); Maintenance of mitochondrial morphology protein 1 (MMM1, YLL006W, P41800); Mitochondrial distribution and morphology protein 34 (MDM34, YGL219C, P53083); Phosphatidate cytidylyltransferase, mitochondrial (TAM41, YGR046W, P53230); Protein UPS1, mitochondrial (UPS1, YLR193C, Q05776); Lysophosphatidic acid:oleoyl-CoA acyltransferase 1 (LOA1, YPR139C, Q06508); Mitochondrial distribution and morphology protein 12 (MDM12, YOL009C, Q92328)

## Metabolites
Coenzyme A; Glycerol 3-phosphate; Pyrophosphate; LPA(16:0/0:0); Cytidine triphosphate; Palmityl-CoA; Dihydroxyacetone phosphate; Cytidine monophosphate; NADPH; NADP; hexadec-2-enoyl-CoA; palmitoyl-CoA; hydron; water; phosphate; PA(16:0/16:1(9Z)); CL(14:1(9Z)/16:1(11Z)/16:1(11Z)/24:1(11Z)); 1-MLCL(0:0/16:0/16:0/16:0); 2-MLCL(16:0/16:0/16:0/0:0); CDP-DG(14:1(9Z)/16:1(11Z)); CDP-DG(16:1(11Z)/24:1(11Z)); PA(14:1(9Z)/16:1(11Z)); PGP(14:1(9Z)/16:1(11Z)); PG(14:1(9Z)/16:1(11Z)); Glycerone phosphate

## Reactions of these enzymes among the pathway's metabolites
1. PA(14:1(9Z)/16:1(11Z)) + Hydrogen Ion + Cytidine triphosphate => Pyrophosphate + CDP-DG(14:1(9Z)/16:1(11Z)); enzyme: Phosphatidate cytidylyltransferase (CDS1), Phosphatidate cytidylyltransferase, mitochondrial (TAM41)
2. CDP-DG(14:1(9Z)/16:1(11Z)) + Glycerol 3-phosphate => PGP(14:1(9Z)/16:1(11Z)) + Hydrogen Ion + Cytidine monophosphate; enzyme: CDP-diacylglycerol--glycerol-3-phosphate 3-phosphatidyltransferase (PGS1)
3. PGP(14:1(9Z)/16:1(11Z)) + Water => Phosphate + PG(14:1(9Z)/16:1(11Z)); enzyme: Phosphatidylglycerophosphatase GEP4, mitochondrial (GEP4)
4. PG(14:1(9Z)/16:1(11Z)) + CDP-DG(16:1(11Z)/24:1(11Z)) => Cytidine monophosphate + Hydrogen Ion + CL(14:1(9Z)/16:1(11Z)/16:1(11Z)/24:1(11Z)); enzyme: Cardiolipin synthase (CRD1)
5. CL(14:1(9Z)/16:1(11Z)/16:1(11Z)/24:1(11Z)) => 1-MLCL(0:0/16:0/16:0/16:0); enzyme: Cld1p (N1P9W4)
6. 2-MLCL(16:0/16:0/16:0/0:0) => CL(14:1(9Z)/16:1(11Z)/16:1(11Z)/24:1(11Z)); enzyme: Taz1p (N1NWI7)